Aminosugar metabolism in Escherichia coli DEC14A
Subsystem of AGORA2 Escherichia coli DEC14A, a genome-scale metabolic model of Escherichia coli DEC14A, version 2.01. It holds 18 reactions and 34 genes.

- N-acetylneuraminate → N-acetyl-D-mannosamine + Pyruvate in the cytosol. N-Acetylneuraminate lyase (EC 4.1.3.3), encoded by (WP_000224723.1 or BE34_RS06340) or (WP_000224723.1 or BE34_RS06340). Rhea 23299; KEGG R01811; MetaNetX MNXR95296.
- N-acetyl-D-mannosamine + ATP → N-acetyl-D-mannosamine 6-phosphate(2-) + ADP + H+ in the cytosol. N-Acetyl-D-Mannosamine Kinase (EC 2.7.1.60), encoded by WP_000209017.1 or BE34_RS06355. Rhea 25256; KEGG R02705; MetaNetX MNXR95805.
- N-acetyl-D-mannosamine 6-phosphate(2-) ⇌ N-acetyl-D-glucosamine 6-phosphate(2-) in the cytosol. N-acetylmannosamine 6-phosphate epimerase (EC 5.1.3.9), encoded by BE34_RS06350 or WP_001261214.1 or BE34_RS00965. MetaNetX MNXR81674.
- N-acetyl-D-glucosamine 6-phosphate(2-) ⇌ N-Acetyl-D-glucosamine 1-phosphate in the cytosol. Phosphoacetylglucosamine Mutase (EC 5.4.2.3), encoded by WP_000090591.1 or WP_000816471.1 or BE34_RS00350. MetaNetX MNXR95250.
- N-Acetyl-D-glucosamine 1-phosphate + H+ + UTP → Diphosphate + UDP-N-acetyl-alpha-D-glucosamine(2-) in the cytosol. UDP-N-Acetylglucosamine Diphosphorylase (EC 2.7.7.23), encoded by 868201.3.4198_5_4.peg. MetaNetX MNXR105033.
- UDP-N-acetyl-alpha-D-glucosamine(2-) ⇌ UDP-N-acetyl-D-mannosamine in the cytosol. UDP-N-acetylglucosamine 2-epimerase (EC 5.1.3.14), encoded by BE34_RS03195 or WP_000866669.1. MetaNetX MNXR55976.
- H2O + 2 NAD+ + UDP-N-acetyl-D-mannosamine → 3 H+ + 2 NADH + UDP-N-acetyl-D-mannosaminouronate in the cytosol. UDP-N-acetyl-D-mannosamine oxidoreductase (EC 1.1.1.336), encoded by WP_000006625.1 or BE34_RS03200. MetaNetX MNXR55975.
- H2O + UDP-N-acetyl-alpha-D-glucosamine(2-) ⇌ N-acetyl-D-mannosamine + H+ + UDP in the cytosol. UDP-N-acetyl-D-glucosamine 2-epimerase (Hydrolysis) (EC 3.2.1.183, 5.1.3.14, 5.1.3.7), encoded by WP_000866669.1 or BE34_RS03195. KEGG R00414; MetaNetX MNXR105025.
- N-acetyl-D-mannosamine + phosphate ⇌ N-acetyl-D-mannosamine 6-phosphate(2-) + H2O in the cytosol. N-Acetyl-D-mannosamine 6-phosphate hydrolase, encoded by WP_001307855.1.
- UDP-N-acetyl-alpha-D-glucosamine(2-) ⇌ UDP-N-acetyl-D-galactosamine(2-) in the cytosol. UDP-N-Acetylglucosamine 4-Epimerase (EC 5.1.3.7), encoded by BE34_RS18565 or (BE34_RS12005 or BE34_RS12015 or WP_001265438.1 or BE34_RS18565). MetaNetX MNXR55978.
- (R)-3-Hydroxytetradecanoyl-[acyl-carrier protein] + UDP-N-acetyl-alpha-D-glucosamine(2-) ⇌ acyl carrier protein + UDP-3-O-(3-hydroxytetradecanoyl)-N-acetylglucosamine in the cytosol. UDP-N-acetylglucosamine acyltransferase (EC 2.3.1.129), encoded by BE34_RS21140 or WP_000565966.1. MetaNetX MNXR38095.
- Phosphoenolpyruvate + UDP-N-acetyl-alpha-D-glucosamine(2-) ⇌ phosphate + UDP-N-acetyl-3-O-(1-carboxyvinyl)-D-glucosamine in the cytosol. UDP-N-acetylglucosamine 1-carboxyvinyltransferase (EC 2.5.1.7), encoded by WP_000357259.1 or BE34_RS06485. MetaNetX MNXR55980.
- N-acetyl-D-glucosamine 6-phosphate(2-) + H2O → Acetate + D-Glucosamine 6-phosphate in the cytosol. N-Acetylglucosamine-6-Phosphate Deacetylase (EC 3.5.1.25), encoded by BE34_RS18945 or WP_000271168.1 or WP_001326138.1. Rhea 22939; KEGG R02059; MetaNetX MNXR95528.
- D-Glucosamine 6-phosphate + H2O → D-Fructose 6-phosphate + Ammonium in the cytosol. Glucosamine-6-Phosphate Deaminase (EC 3.5.99.6), encoded by WP_000766900.1 or WP_001237072.1 or BE34_RS18940. Rhea 12175; KEGG R00765; MetaNetX MNXR99905.
- D-Fructose 6-phosphate + L-glutamine → D-Glucosamine 6-phosphate + L-glutamate in the cytosol. Glutamine-Fructose-6-Phosphate Transaminase (EC 2.6.1.16), encoded by 868201.3.4199.peg. MetaNetX MNXR100107.
- N,N-diacetylchitobiose + H2O ⇌ 2 N-acetyl-D-glucosamine in the cytosol. Hexosaminidase (EC 3.2.1.52), encoded by WP_000529334.1. MetaNetX MNXR5635.
- UDP-glucosamine ⇌ UDP-galactosamine in the cytosol. UDPglucosamine 4-epimerase, encoded by BE34_RS12015 or WP_001265438.1 or BE34_RS18565 or BE34_RS12005.
- ATP + D-Glucosamine → ADP + D-Glucosamine 6-phosphate + H+ in the cytosol. Hexokinase (D-Glucosamine:ATP) (EC 2.7.1.1, 2.7.1.8), encoded by BE34_RS11445 or WP_001208957.1. Rhea 10951; KEGG R01961; MetaNetX MNXR100613.